NADH to cytochrome bo oxidase electron transfer I in an organism or community that the file does not name
Subsystem of GCA_000012845.1 (dienerlab/2026_strain_course), a genome-scale metabolic model of an organism or community that the file does not name. It holds 14 reactions and 6 genes.

reaction | equation | compartment | EC | gene rule | PMID
quinone reductase | H+ + NADH + Menaquinone 7 -> NAD + mql7 | cytosol | 7.1.1.2 | CP000140_1_3429 | -
NADH:ubiquinone oxidoreductase | H+ + NADH + Q -> NAD + QH2 | cytosol | 7.1.1.2 | ((CP000140_1_1060 or CP000140_1_1136) and CP000140_1_1138 and CP000140_1_1140 and CP000140_1_1141) or CP000140_1_3429 | -
NADH dehydrogenase (ubiquinone-8 & 3 protons) (periplasm) | 5 H+ [cytosol] + NADH [cytosol] + Ubiquinone-8 [cytosol] <-> NAD [cytosol] + 4 H+ [extracellular space] + Ubiquinol-8 [cytosol] | several | 7.1.1.2 | CP000140_1_3429 | -
dihydronicotinamide adenine dinucleotide-coenzyme Q reductase | H+ + NADH + Ubiquinone-8 -> NAD + Ubiquinol-8 | cytosol | 7.1.1.2 | CP000140_1_3429 | -
Complex I dehydrogenase | H+ + NADH + Ubiquinone-6 -> NAD + Ubiquinol-6 | cytosol | 7.1.1.2 | CP000140_1_3429 | -
NADH dehydrogenase (menaquinone-7 & 4 protons) | 5 H+ [cytosol] + NADH [cytosol] + Menaquinone 7 [cytosol] -> NAD [cytosol] + 4 H+ [extracellular space] + mql7 [cytosol] | several | 7.1.1.2 | CP000140_1_3429 | -
NADH dehydrogenase (methylmenaquinone7 & no proton) | H+ + NADH + methylmenaquinone 7 -> NAD + methymenaquinol 7 | cytosol | 7.1.1.2 | CP000140_1_3429 | -
NADH dehydrogenase (methylmenaquinone-7 & 4 protons) | 5 H+ [cytosol] + NADH [cytosol] + methylmenaquinone 7 [cytosol] <-> NAD [cytosol] + 4 H+ [extracellular space] + methymenaquinol 7 [cytosol] | several | 7.1.1.2 | CP000140_1_3429 | -
NADH dehydrogenase (menaquinone-8 & 0 protons) | H+ + NADH + Menaquinone 8 -> NAD + Menaquinol 8 | cytosol | 7.1.1.2 | CP000140_1_3429 | -
NADH dehydrogenase (menaquinone-8 & 3 protons) (periplasm) | NAD [cytosol] + 3 H+ [extracellular space] + Menaquinol 8 [cytosol] -> 4 H+ [cytosol] + NADH [cytosol] + Menaquinone 8 [cytosol] | several | 7.1.1.2 | CP000140_1_3429 | -
NADH dehydrogenase (menaquinone-8 & 2 protons) | 3 H+ [cytosol] + NADH [cytosol] + Menaquinone 8 [cytosol] -> NAD [cytosol] + 2 H+ [extracellular space] + Menaquinol 8 [cytosol] | several | 7.1.1.2 | CP000140_1_3429 | -
NADH dehydrogenase (demethylmenaquinone-8 & 3 protons) (periplasm) | NAD [cytosol] + 3 H+ [extracellular space] + 2-Demethylmenaquinol 8 [cytosol] -> 4 H+ [cytosol] + NADH [cytosol] + 2-Demethylmenaquinone 8 [cytosol] | several | 7.1.1.2 | CP000140_1_3429 | -
quinone reductase | H+ + NADH + 2-Demethylmenaquinone 8 -> NAD + 2-Demethylmenaquinol 8 | cytosol | 7.1.1.2 | CP000140_1_3429 | -
NADH dehydrogenase (demethylmenaquinone-8 & 2.8 protons) | 3.8 H+ [cytosol] + NADH [cytosol] + 2-Demethylmenaquinone 8 [cytosol] -> NAD [cytosol] + 2.8 H+ [extracellular space] + 2-Demethylmenaquinol 8 [cytosol] | several | 7.1.1.2 | CP000140_1_3429 | -